Phenylalanine metabolism - Mycobacterium tuberculosis BT1
KEGG pathway mtut00360
Organism: Mycobacterium tuberculosis BT1 (Prokaryotes > Bacteria > Actinomycetota > Mycobacterium)
The steps and any description are KEGG's general ones. This genome's genes are matched to them by orthology.
Class: Metabolism > Amino acid metabolism

## Reactions
- trans-Cinnamate => cis-3-(3-Carboxyethenyl)-3,5-cyclohexadiene-1,2-diol. trans-Cinnamate + Oxygen + NADH + H+ <=> cis-3-(3-Carboxyethenyl)-3,5-cyclohexadiene-1,2-diol + NAD+ (R06783, EC 1.14.12.19). Catalysed by 3-phenylpropionate/trans-cinnamate dioxygenase ferredoxin reductase component: HKBT1_1958.
- 2-Hydroxy-2,4-pentadienoate => 4-Hydroxy-2-oxopentanoate. 2-Hydroxy-2,4-pentadienoate + H2O <=> 4-Hydroxy-2-oxopentanoate (R02601, EC 4.2.1.80). Catalysed by 2-keto-4-pentenoate hydratase: mhpD (HKBT1_3737).
- 4-Hydroxy-2-oxopentanoate => Acetaldehyde. Acetaldehyde + Pyruvate <=> 4-Hydroxy-2-oxopentanoate (R00750, EC 4.1.3.39). Catalysed by 4-hydroxy 2-oxovalerate aldolase: HKBT1_3672, HKBT1_3735.
- Acetaldehyde <=> Acetyl-CoA. Acetaldehyde + CoA + NAD+ <=> Acetyl-CoA + NADH + H+ (R00228, EC 1.2.1.10). Catalysed by acetaldehyde dehydrogenase: HKBT1_3736.
- 5-Carboxy-2-pentenoyl-CoA => (3S)-3-Hydroxyadipyl-CoA. 5-Carboxy-2-pentenoyl-CoA + H2O <=> (3S)-3-Hydroxyadipyl-CoA (R06942, EC 4.2.1.17). Catalysed by enoyl-CoA hydratase: echA8 (HKBT1_1131), echA12 (HKBT1_1568), echA14 (HKBT1_2624), echA17 (HKBT1_3194).
- (3S)-3-Hydroxyadipyl-CoA => 3-Oxoadipyl-CoA. (3S)-3-Hydroxyadipyl-CoA + NAD+ <=> 3-Oxoadipyl-CoA + NADH + H+ (R06941, EC 1.1.1.157). Catalysed by 3-hydroxybutyryl-CoA dehydrogenase: HKBT1_0486, fadB3 (HKBT1_1807).
- Phenylpropanoate => cis-3-(Carboxy-ethyl)-3,5-cyclo-hexadiene-1,2-diol. Phenylpropanoate + Oxygen + NADH + H+ <=> cis-3-(Carboxy-ethyl)-3,5-cyclo-hexadiene-1,2-diol + NAD+ (R06782, EC 1.14.12.19). Catalysed by 3-phenylpropionate/trans-cinnamate dioxygenase ferredoxin reductase component: HKBT1_1958.
- Phenylpyruvate <=> L-Phenylalanine. L-Phenylalanine + 2-Oxoglutarate <=> Phenylpyruvate + L-Glutamate (R00694, EC 2.6.1.9). Catalysed by histidinol-phosphate aminotransferase: hisC1 (HKBT1_1688), cobC (HKBT1_2353), hisC2 (HKBT1_3983).
- 2-Phenylacetamide => Phenylacetic acid. 2-Phenylacetamide + H2O <=> Phenylacetic acid + Ammonia (R02540, EC 3.5.1.4). Catalysed by amidase: amiB2 (HKBT1_1342), amiA2 (HKBT1_2493), amiC (HKBT1_3033), HKBT1_3339, amiD (HKBT1_3564).
- L-Phenylalanine => 2-Phenylacetamide. L-Phenylalanine + Oxygen <=> 2-Phenylacetamide + CO2 (R00698, EC 1.11.1.21). Catalysed by catalase-peroxidase: katG (HKBT1_2000).
- Phenethylamine <=> Phenylacetaldehyde. Phenethylamine + Oxygen + H2O <=> Phenylacetaldehyde + Ammonia + Hydrogen peroxide (R02613, EC 1.4.3.4). Catalysed by monoamine oxidase: aofH (HKBT1_3334).
